One subsystem of Roseburia_inulinivorans (ChildrenGutMicrobialGEMs), a genome-scale metabolic model of Roseburia inulinivorans: 5 reactions.

- Glycerone-phosphate → H+ + Phosphate + 2-Oxopropanal in the cytosol. Glycerone-phosphate phospho-lyase (EC 4.2.3.3), no gene assigned.
- CoA + 2-Oxobutyrate ⇌ Formate + Propionyl-CoA in the cytosol. Acetyl-CoA:formate C-acetyltransferase (EC 2.3.1.-), no gene assigned.
- H+ + Phosphate + Propionyl-CoA ⇌ CoA + Propionyl phosphate in the cytosol. acetyl-CoA:phosphate acetyltransferase (EC 2.3.1.-), no gene assigned.
- H+ + ATP + Propionate ⇌ ADP + Propionyl phosphate in the cytosol. ATP:acetate phosphotransferase (EC 2.7.2.1), no gene assigned.
- NAD + 1,2-Propanediol ⇌ H+ + NADH + L-Lactaldehyde in the cytosol. Propane-1,2-diol:NAD+ oxidoreductase (EC 1.1.1.77), no gene assigned.

Subsystem: Propanoate metabolism